Lactobacillus plantarum strain CIF17AN8 (Tjmoutinho/Lactobacillus): Reactions with no subsystem (part 2 of 2)
Organism: Lactiplantibacillus plantarum
285 reactions and 243 genes.

143. 12-methyl-trans-tetra-dec-2-enoyl-ACP:NAD+ oxidoreductase (A-specific), EC 1.3.1.0
   NADH + H+ + 12-methyl-trans-tetra-dec-2-enoyl-ACP => NAD + 12-methyl-tetra-decanoyl-ACP  (cytosol)
   Genes: 1590_._347_._peg_._12

144. 12-methyl-tetra-decanoyl-ACP:malonyl-[acyl-carrier-protein] C-acyltransferase (decarboxylating), EC 2.3.1.0
   Malonyl-acyl-carrierprotein- + 12-methyl-tetra-decanoyl-ACP => CO2 + ACP + 14-methyl-3-oxo-hexa-decanoyl-ACP  (cytosol)
   Genes: (1590_._347_._peg_._1106 or 1590_._347_._peg_._22) and 1590_._347_._peg_._18

145. 14-methyl-3-oxo-hexa-decanoyl-ACP:NADP+ oxidoreductase, EC 1.1.1.0
   NADPH + H+ + 14-methyl-3-oxo-hexa-decanoyl-ACP => NADP + 14-methyl-3-hydroxy-hexa-decanoyl-ACP  (cytosol)

146. 14-methyl-3-hydroxy-hexa-decanoyl-ACP hydro-lyase, EC 4.2.1.0
   14-methyl-3-hydroxy-hexa-decanoyl-ACP => H2O + 14-methyl-trans-hexa-dec-2-enoyl-ACP  (cytosol)

147. 14-methyl-trans-hexa-dec-2-enoyl-ACP:NAD+ oxidoreductase (A-specific), EC 1.3.1.0
   NADH + H+ + 14-methyl-trans-hexa-dec-2-enoyl-ACP => NAD + 14-methyl-hexa-decanoyl-ACP  (cytosol)
   Genes: 1590_._347_._peg_._12

148. DNA replication
   => DNA replication  (cytosol)
   Genes: (1590_._347_._peg_._2496 or 1590_._347_._peg_._905) and 1590_._347_._peg_._1147 and 1590_._347_._peg_._1154 and 1590_._347_._peg_._172 and 1590_._347_._peg_._1825 and 1590_._347_._peg_._1965 and 1590_._347_._peg_._428 and 1590_._347_._peg_._429 and 1590_._347_._peg_._437 and 1590_._347_._peg_._460 and 1590_._347_._peg_._469 and 1590_._347_._peg_._470 and 1590_._347_._peg_._477 and 1590_._347_._peg_._53 and 1590_._347_._peg_._68 and 1590_._347_._peg_._907 and 1590_._347_._peg_._908 and 1590_._347_._peg_._911 and 1590_._347_._peg_._912

149. ATP:guanidinoethyyl-methyl-phosphate phosphotransferase, EC 2.7.3.7
   ATP + Guanidinoethyl methyl phosphate <=> ADP + H+ + N'-Phosphoguanidinoethyl methyl phosphate  (cytosol)
   Genes: 1590_._347_._peg_._1601

150. ATP:D-ribose-5-phosphate 1-phosphotransferase, EC 2.7.1.18
   ATP + H+ + ribose-5-phosphate <=> ADP + Ribose 1,5-bisphosphate  (cytosol)
   Genes: 1590_._347_._peg_._2441

151. isohexadecanoyl-phosphatidate cytidylyltransferase, EC 2.7.7.41
   CTP + 1,2-diisohexadecanoyl-sn-glycerol 3-phosphate <=> PPi + H+ + CDP-1,2-diisohexadecanoylglycerol  (cytosol)
   Genes: 1590_._347_._peg_._569

152. rxn03463, EC 2.4.99.8
   CMP-N-acetylneuraminate + GT1a <=> CMP + H+ + GQ1  (cytosol)
   Genes: 1590_._347_._peg_._80

153. Lactose galactohydrolase, EC 3.2.1.108, 3.2.1.23
   H2O + LACT <=> D-Glucose + Galactose  (cytosol)
   Genes: 1590_._347_._peg_._1016 or 1590_._347_._peg_._1024 or 1590_._347_._peg_._1015 or 1590_._347_._peg_._1024

154. Maltodextrin glucosidase (maltopentaose)
   H2O + Maltopentaose <=> D-Glucose + Maltotetraose  (cytosol)
   Genes: 1590_._347_._peg_._764 or 1590_._347_._peg_._767 or 1590_._347_._peg_._781

155. Maltodextrin glucosidase (maltohexaose)
   H2O + Maltohexaose <=> D-Glucose + Maltopentaose  (cytosol)
   Genes: 1590_._347_._peg_._764 or 1590_._347_._peg_._767 or 1590_._347_._peg_._781

156. Maltodextrin glucosidase (maltotetraose)
   H2O + Maltotetraose <=> D-Glucose + Amylotriose  (cytosol)
   Genes: 1590_._347_._peg_._764 or 1590_._347_._peg_._767 or 1590_._347_._peg_._781

157. D-glucose aldose-ketose-isomerase, EC 5.3.1.5
   D-Glucose <=> D-Fructose  (cytosol)
   Genes: 1590_._347_._peg_._2119

158. ATP:D-fructose 6-phosphotransferase, EC 2.7.1.1, 2.7.1.4
   ATP + D-Fructose <=> ADP + H+ + D-fructose-6-phosphate  (cytosol)
   Genes: 1590_._347_._peg_._771

159. ITP:D-fructose-6-phosphate 1-phosphotransferase, EC 2.7.1.11
   ITP + D-fructose-6-phosphate <=> H+ + IDP + D-fructose-1,6-bisphosphate  (cytosol)
   Genes: 1590_._347_._peg_._1737 or 1590_._347_._peg_._287

160. UTP:D-fructose-6-phosphate 1-phosphotransferase, EC 2.7.1.11
   UTP + D-fructose-6-phosphate <=> UDP + H+ + D-fructose-1,6-bisphosphate  (cytosol)
   Genes: 1590_._347_._peg_._1737 or 1590_._347_._peg_._287

161. ADP:D-fructose-6-phosphate 1-phosphotransferase, EC 2.7.1.146
   ADP + D-fructose-6-phosphate <=> AMP + 2 H+ + D-fructose-1,6-bisphosphate  (cytosol)
   Genes: 1590_._347_._peg_._2661 or 1590_._347_._peg_._935

162. CTP:D-fructose-6-phosphate 1-phosphotransferase, EC 2.7.1.11
   CTP + D-fructose-6-phosphate <=> H+ + CDP + D-fructose-1,6-bisphosphate  (cytosol)
   Genes: 1590_._347_._peg_._1737 or 1590_._347_._peg_._287

163. D-Mannitol-1-phosphate:NAD+ 5-oxidoreductase, EC 1.1.1.17
   NAD + D-mannitol-1-phosphate <=> NADH + H+ + D-fructose-6-phosphate  (cytosol)
   Genes: 1590_._347_._peg_._729 or 1590_._347_._peg_._729

164. D-mannose-6-phosphate aldose-ketose-isomerase, EC 5.3.1.8
   D-mannose-6-phosphate <=> D-fructose-6-phosphate  (cytosol)
   Genes: 1590_._347_._peg_._2438

165. D-glucose-6-phosphate aldose-ketose-isomerase, EC 5.3.1.9
   D-glucose-6-phosphate <=> D-fructose-6-phosphate  (cytosol)
   Genes: 1590_._347_._peg_._2119

166. Maltodextrin glucosidase (maltoheptaose)
   H2O + Maltoheptaose <=> D-Glucose + Maltohexaose  (cytosol)
   Genes: 1590_._347_._peg_._764 or 1590_._347_._peg_._767 or 1590_._347_._peg_._781

167. Gal-beta1->3GalNAc-beta1->4Gal-beta1->4Glc-beta1->1'Cer galactohydrolase, EC 3.2.1.23
   H2O + GA1 <=> Galactose + GA2  (cytosol)
   Genes: 1590_._347_._peg_._1024

168. ATP:nucleoside-phosphate phosphotransferase, EC 2.7.4.4
   ATP + Nucleoside phosphate <=> ADP + NDP  (cytosol)
   Genes: 1590_._347_._peg_._71

169. L-Serine hydro-lyase (adding homocysteine), EC 4.2.1.22
   L-Serine + Homocysteine <=> H2O + Cystathionine  (cytosol)
   Genes: 1590_._347_._peg_._718 or 1590_._347_._peg_._718

170. CDP-diacylglycerol synthetase (n-C14:1), EC 2.7.7.41
   CTP + 1,2-ditetradec-7-enoyl-sn-glycerol 3-phosphate <=> PPi + H+ + CDP-1,2-ditetradec-7-enoylglycerol  (cytosol)
   Genes: 1590_._347_._peg_._569

171. NADH dehydrogenase (menaquinone-8 & 0 protons), EC 1.6.5.3
   NADH + H+ + Menaquinone 8 => NAD + Menaquinol 8  (cytosol)
   Genes: 1590_._347_._peg_._668

172. galactosyltransferase I (LPS core synthesis)
   UDP-glucose + glucosyl-inner core oligosaccharide lipid A <=> UDP + galactosyl-glucosyl-inner core oligosaccharide lipid A  (cytosol)
   Genes: 1590_._347_._peg_._2240

173. quinone reductase, EC 1.6.5.2, 1.6.5.3
   NADH + H+ + 2-Demethylmenaquinone 8 => NAD + 2-Demethylmenaquinol 8  (cytosol)
   Genes: 1590_._347_._peg_._668

174. rxn03185, EC 2.4.99.8
   CMP-N-acetylneuraminate + GD1a <=> CMP + H+ + GT1b  (cytosol)
   Genes: 1590_._347_._peg_._80

175. rxn02687, EC 1.1.1.379, 1.2.1.-
   NAD + (R)-Mandelate <=> NADH + H+ + Benzoylformate  (cytosol)
   Genes: 1590_._347_._peg_._2177

176. ATP:sedoheptulose 1-phosphotransferase, EC 2.7.1.3
   ATP + Volemulose <=> ADP + Sedoheptulose 1-phosphate  (cytosol)
   Genes: 1590_._347_._peg_._1658

177. reduced-riboflavin:NAD+ oxidoreductase, EC 1.5.1.30, 1.5.1.41
   NADH + 2 H+ + Riboflavin <=> NAD + Reduced riboflavin  (cytosol)
   Genes: 1590_._347_._peg_._83

178. 2-Acetolactate carboxy-lyase, EC 4.1.1.5
   H+ + ALCTT => CO2 + ACTN  (cytosol)
   Genes: 1590_._347_._peg_._549

179. NAD kinase (dTTP), EC 2.7.1.23
   NAD + TTP <=> NADP + H+ + dTDP  (cytosol)
   Genes: 1590_._347_._peg_._1749

180. methionyl aminopeptidase
   H2O + gly-pro-L => Glycine + L-Proline  (cytosol)
   Genes: 1590_._347_._peg_._717 or 1590_._347_._peg_._87

181. isotetradecanoyl-phosphatidate cytidylyltransferase, EC 2.7.7.41
   CTP + 1,2-diisotetradecanoyl-sn-glycerol 3-phosphate <=> PPi + H+ + CDP-1,2-diisotetradecanoylglycerol  (cytosol)
   Genes: 1590_._347_._peg_._569

182. lactate oxidation, EC 1.1.2.3
   L-Lactate + Ubiquinone-8 => Pyruvate + Ubiquinol-8  (cytosol)
   Genes: 1590_._347_._peg_._1931 or 1590_._347_._peg_._2200 or 1590_._347_._peg_._2468 or 1590_._347_._peg_._2802 or 1590_._347_._peg_._626

183. 2-Acetolactate pyruvate-lyase (carboxylating), EC 2.2.1.6
   TPP + ALCTT <=> Pyruvate + 2-Hydroxyethyl-ThPP  (cytosol)
   Genes: 1590_._347_._peg_._1733

184. Biuret amidohydrolase, EC 3.5.1.84
   H2O + H+ + Biuret <=> CO2 + NH3 + Urea  (cytosol)
   Genes: 1590_._347_._peg_._1803 or 1590_._347_._peg_._2822

185. D-ribose aldose-ketose-isomerase, EC 5.3.1.20
   D-Ribose <=> D-Ribulose  (cytosol)
   Genes: 1590_._347_._peg_._33

186. 14-methyl-trans-pentadec-2-enoyl-ACP:NAD+ oxidoreductase (A-specific), EC 1.3.1.0
   NADH + H+ + 14-methyl-trans-pentadec-2-enoyl-ACP => NAD + 14-methyl-pentadecanoyl-ACP  (cytosol)
   Genes: 1590_._347_._peg_._12

187. Undecaprenyl-diphospho-N-acetylmuramoyl-(N-acetylglucosamine)-, EC 6.3.1.2
   ATP + NH3 + Undecaprenyl-diphospho-N-acetylmuramoyl-(N-acetylglucosamine)-L-alanyl-D-glutamyl-L-lysyl-D-alanyl-D-alanine => ADP + Phosphate + H+ + Undecaprenyl-diphospho-N-acetylmuramoyl-(N-acetylglucosamine)-L-alanyl-D-glutaminyl-L-lysyl-D-alanyl-D-alanine  (cytosol)
   Genes: 1590_._347_._peg_._102

188. 10-methyl-trans-undec-2-enoyl-ACP:NAD+ oxidoreductase (A-specific), EC 1.3.1.0
   NADH + H+ + 10-methyl-trans-undec-2-enoyl-ACP => NAD + 10-methyl-undecanoyl-ACP  (cytosol)
   Genes: 1590_._347_._peg_._12

189. 10-methyl-undecanoyl-ACP:malonyl-[acyl-carrier-protein] C-acyltransferase (decarboxylating), EC 2.3.1.0
   Malonyl-acyl-carrierprotein- + 10-methyl-undecanoyl-ACP => CO2 + ACP + 12-methyl-3-oxo-tridecanoyl-ACP  (cytosol)
   Genes: (1590_._347_._peg_._1106 or 1590_._347_._peg_._22) and 1590_._347_._peg_._18

190. 6-methyl-trans-hept-2-enoyl-ACP:NAD+ oxidoreductase (A-specific), EC 1.3.1.0
   NADH + H+ + 6-methyl-trans-hept-2-enoyl-ACP => NAD + 6-methyl-heptanoyl-ACP  (cytosol)
   Genes: 1590_._347_._peg_._12

191. 6-methyl-heptanoyl-ACP:malonyl-[acyl-carrier-protein] C-acyltransferase (decarboxylating), EC 2.3.1.0
   Malonyl-acyl-carrierprotein- + 6-methyl-heptanoyl-ACP => CO2 + ACP + 8-methyl-3-oxo-nonanoyl-ACP  (cytosol)
   Genes: (1590_._347_._peg_._1106 or 1590_._347_._peg_._22) and 1590_._347_._peg_._18

192. guanylate kinase (GMP:dATP)
   H+ + dATP + GMP <=> GDP + dADP  (cytosol)
   Genes: 1590_._347_._peg_._71

193. rxn03282, EC 1.1.1.1
   NAD + 5beta-Cholestane-3alpha,7alpha,26-triol <=> NADH + H+ + 3alpha,7alpha-Dihydroxy-5beta-cholestan-26-al  (cytosol)
   Genes: 1590_._347_._peg_._1338 or 1590_._347_._peg_._25 or 1590_._347_._peg_._2611 or 1590_._347_._peg_._651 or 1590_._347_._peg_._933

194. Isomaltose 6-alpha-D-glucanohydrolase, EC 3.2.1.10
   H2O + Brachiose => 2 D-Glucose  (cytosol)
   Genes: 1590_._347_._peg_._764 or 1590_._347_._peg_._767 or 1590_._347_._peg_._781

195. RNA transcription
   => RNA transcription  (cytosol)
   Genes: 1590_._347_._peg_._1868 and 1590_._347_._peg_._1869 and 1590_._347_._peg_._1901 and 1590_._347_._peg_._508 and 1590_._347_._peg_._54 and 1590_._347_._peg_._563 and 1590_._347_._peg_._881 and 1590_._347_._peg_._882 and 1590_._347_._peg_._914

196. farnesyl-diphosphate:farnesyl-diphosphate farnesyltransferase (4,4'-diapophytoene forming), EC 2.5.1.96
   2 PPi + 2 H+ + Dehydrosqualene => 2 Farnesyldiphosphate  (cytosol)
   Genes: 1590_._347_._peg_._2872

197. N-Methylhexanamide amidohydrolase, EC 3.5.1.39
   H2O + N-Methylhexanamide <=> Methanamine + Hexanoate  (cytosol)
   Genes: 1590_._347_._peg_._2419

198. CDP-diacylglycerol synthetase (n-C12:0), EC 2.7.7.41
   CTP + 1,2-didodecanoyl-sn-glycerol 3-phosphate <=> PPi + H+ + CDP-1,2-didodecanoylglycerol  (cytosol)
   Genes: 1590_._347_._peg_._569

199. alpha-D-Hexose 1-phosphate 1,6-phosphomutase, EC 5.4.2.2
   alpha-D-Hexose 1-phosphate <=> alpha-D-Hexose 6-phosphate  (cytosol)
   Genes: 1590_._347_._peg_._2935 or 1590_._347_._peg_._860 or 1590_._347_._peg_._887

200. Acetyl-CoA:maltose O-acetyltransferase, EC 2.3.1.79
   Acetyl-CoA + Maltose => CoA + Acetyl-maltose  (cytosol)
   Genes: 1590_._347_._peg_._1464

201. aminopeptidase, EC 3.4.13.18
   H2O + Ala-Leu => L-Alanine + L-Leucine  (cytosol)
   Genes: 1590_._347_._peg_._717 or 1590_._347_._peg_._87

202. isotetradecanoyl-lipoteichoic acid synthesis (n=24), linked, unsubstituted, EC 2.7.8.12
   24 CDPglycerol + Diglucosyl-1,2 diisotetradecanoylglycerol <=> 24 CMP + 24 H+ + Isotetradecanoyllipoteichoic acid (n=24), linked, unsubstituted  (cytosol)
   Genes: 1590_._347_._peg_._706

203. isotetradecanoyl-lipoteichoic acid synthesis (n=24), unlinked, D-alanine substituted
   24 ATP + 24 D-Alanine + Isotetradecanoyllipoteichoic acid (n=24), linked, unsubstituted => 24 PPi + 24 AMP + 48 H+ + Isotetradecanoyllipoteichoic acid (n=24), linked, D-alanine substituted  (cytosol)
   Genes: 1590_._347_._peg_._539

204. isotetradecanoyl-lipoteichoic acid synthesis (n=24), linked, glucose substituted, EC 2.4.1.52
   24 UDP-glucose + Isotetradecanoyllipoteichoic acid (n=24), linked, unsubstituted <=> 24 UDP + Isotetradecanoyllipoteichoic acid (n=24), linked, glucose substituted  (cytosol)
   Genes: 1590_._347_._peg_._2793 or 1590_._347_._peg_._302 or 1590_._347_._peg_._303 or 1590_._347_._peg_._304

205. Secondary_alcohol:NAD+ oxidoreductase, EC 1.1.1.1
   NAD + Secondary alcohol <=> NADH + H+ + Ketone  (cytosol)
   Genes: 1590_._347_._peg_._1338 or 1590_._347_._peg_._25 or 1590_._347_._peg_._2611 or 1590_._347_._peg_._651 or 1590_._347_._peg_._933

206. Protein biosynthesis
   => Protein biosynthesis  (cytosol)
   Genes: (1590_._347_._peg_._1129 or 1590_._347_._peg_._113) and (1590_._347_._peg_._1692 or 1590_._347_._peg_._346) and (1590_._347_._peg_._1738 or 1590_._347_._peg_._2049) and 1590_._347_._peg_._1122 and 1590_._347_._peg_._1123 and 1590_._347_._peg_._1134 and 1590_._347_._peg_._1135 and 1590_._347_._peg_._122 and 1590_._347_._peg_._123 and 1590_._347_._peg_._168 and 1590_._347_._peg_._169 and 1590_._347_._peg_._171 and 1590_._347_._peg_._1755 and 1590_._347_._peg_._1779 and 1590_._347_._peg_._1826 and 1590_._347_._peg_._1827 and 1590_._347_._peg_._1871 and 1590_._347_._peg_._1872 and 1590_._347_._peg_._1876 and 1590_._347_._peg_._1877 and 1590_._347_._peg_._1878 and 1590_._347_._peg_._1879 and 1590_._347_._peg_._1880 and 1590_._347_._peg_._1881 and 1590_._347_._peg_._1882 and 1590_._347_._peg_._1883 and 1590_._347_._peg_._1884 and 1590_._347_._peg_._1885 and 1590_._347_._peg_._1886 and 1590_._347_._peg_._1887 and 1590_._347_._peg_._1888 and 1590_._347_._peg_._1889 and 1590_._347_._peg_._1890 and 1590_._347_._peg_._1891 and 1590_._347_._peg_._1892 and 1590_._347_._peg_._1893 and 1590_._347_._peg_._1894 and 1590_._347_._peg_._1895 and 1590_._347_._peg_._1899 and 1590_._347_._peg_._1900 and 1590_._347_._peg_._1902 and 1590_._347_._peg_._1914 and 1590_._347_._peg_._1915 and 1590_._347_._peg_._1968 and 1590_._347_._peg_._1969 and 1590_._347_._peg_._1970 and 1590_._347_._peg_._2008 and 1590_._347_._peg_._2027 and 1590_._347_._peg_._2058 and 1590_._347_._peg_._2394 and 1590_._347_._peg_._2401 and 1590_._347_._peg_._249 and 1590_._347_._peg_._2658 and 1590_._347_._peg_._2687 and 1590_._347_._peg_._2809 and 1590_._347_._peg_._298 and 1590_._347_._peg_._3048 and 1590_._347_._peg_._45 and 1590_._347_._peg_._49 and 1590_._347_._peg_._510 and 1590_._347_._peg_._511 and 1590_._347_._peg_._518 and 1590_._347_._peg_._525 and 1590_._347_._peg_._526 and 1590_._347_._peg_._574 and 1590_._347_._peg_._60 and 1590_._347_._peg_._67 and 1590_._347_._peg_._88 and 1590_._347_._peg_._90 and 1590_._347_._peg_._902 and 1590_._347_._peg_._904 and 1590_._347_._peg_._906

207. CDP-diacylglycerol synthetase (n-C16:1), EC 2.7.7.41
   CTP + 1,2-dihexadec-9-enoyl-sn-glycerol 3-phosphate <=> PPi + H+ + CDP-1,2-dihexadec-9-enoylglycerol  (cytosol)
   Genes: 1590_._347_._peg_._569

208. anteisopentadecanoyl-phosphatidate cytidylyltransferase, EC 2.7.7.41
   CTP + 1,2-dianteisopentadecanoyl-sn-glycerol 3-phosphate <=> PPi + H+ + CDP-1,2-dianteisopentadecanoylglycerol  (cytosol)
   Genes: 1590_._347_._peg_._569

209. Maltodextrin glucosidase (dextrin)
   5 H2O + Dextrin => 6 D-Glucose  (cytosol)
   Genes: 1590_._347_._peg_._764 or 1590_._347_._peg_._767 or 1590_._347_._peg_._781

210. UDPglucosamine 4-epimerase, EC 5.1.3.16
   UDP-glucosamine <=> UDP-galactosamine  (cytosol)
   Genes: 1590_._347_._peg_._1018 or 1590_._347_._peg_._1158 or 1590_._347_._peg_._1845

211. Arbutin 6-phosphate glucohydrolase, EC 3.2.1.86
   H2O + Arbutin-6P <=> D-glucose-6-phosphate + Quinol  (cytosol)
   Genes: 1590_._347_._peg_._1311 or 1590_._347_._peg_._1405 or 1590_._347_._peg_._1448 or 1590_._347_._peg_._1449 or 1590_._347_._peg_._1654 or 1590_._347_._peg_._2014 or 1590_._347_._peg_._240 or 1590_._347_._peg_._978 or 1590_._347_._peg_._979 or 1590_._347_._peg_._982

212. trehalose 6-phosphate:phosphate b-D-glucosyltransferase, EC 2.4.1.216
   Phosphate + Trehalose 6-phosphate <=> D-glucose-6-phosphate + beta-D-Glucose 1-phosphate  (cytosol)
   Genes: 1590_._347_._peg_._886

213. 6-phospho-beta-glucosidase
   H2O + Salicin-6P => D-glucose-6-phosphate + Saligenin  (cytosol)
   Genes: 1590_._347_._peg_._1311 or 1590_._347_._peg_._1405 or 1590_._347_._peg_._1448 or 1590_._347_._peg_._1449 or 1590_._347_._peg_._1654 or 1590_._347_._peg_._2014 or 1590_._347_._peg_._240 or 1590_._347_._peg_._978 or 1590_._347_._peg_._979 or 1590_._347_._peg_._982

214. citrate oxaloacetate-lyase (forming acetate from the pro-S carboxymethyl group of citrate), EC 4.1.3.6
   Citrate <=> Acetate + Oxaloacetate  (cytosol)
   Genes: 1590_._347_._peg_._1937 or 1590_._347_._peg_._1938 or 1590_._347_._peg_._1936

215. ATP:erythritol 4-phosphotransferase, EC 2.7.1.27
   ATP + Phycite <=> ADP + D-Erythritol 4-phosphate  (cytosol)
   Genes: 1590_._347_._peg_._1594 or 1590_._347_._peg_._609

216. 3-Oxooctodecanoyl-ACP:malonyl-[acyl-carrier-protein] C-acyltransferase (decarboxylating), EC 2.3.1.0
   hexadecanoyl-acp + Malonyl-acyl-carrierprotein- => CO2 + ACP + 3-Oxooctodecanoyl-ACP  (cytosol)
   Genes: (1590_._347_._peg_._1106 or 1590_._347_._peg_._22) and 1590_._347_._peg_._18

217. rxn04132
   H2O + 5-Hydroxyisourate => CO2 + H+ + (R)-Allantoin  (cytosol)

218. L-Lactate dehydrogenase (menaquinone), EC 1.1.2.3
   L-Lactate + Menaquinone 8 => Pyruvate + Menaquinol 8  (cytosol)
   Genes: 1590_._347_._peg_._1931 or 1590_._347_._peg_._2200 or 1590_._347_._peg_._2468 or 1590_._347_._peg_._2802 or 1590_._347_._peg_._626

219. Se-Adenosylselenohomocysteine hydrolase, EC 3.3.1.1
   H2O + Se-Adenosylselenohomocysteine <=> Adenosine + Selenohomocysteine  (cytosol)
   Genes: 1590_._347_._peg_._30

220. L-Serine hydro-lyase (adding homocysteine), EC 4.2.1.22
   L-Serine + Selenohomocysteine <=> H2O + Selenocystathionine  (cytosol)
   Genes: 1590_._347_._peg_._718

221. anteisopentadecanoyl-lipoteichoic acid synthesis (n=24), linked, unsubstituted, EC 2.7.8.12
   24 CDPglycerol + Diglucosyl-1,2 dianteisopentadecanoylglycerol <=> 24 CMP + 24 H+ + Anteisopentadecanoyllipoteichoic acid (n=24), linked, unsubstituted  (cytosol)
   Genes: 1590_._347_._peg_._706

222. anteisopentadecanoyl-lipoteichoic acid synthesis (n=24), linked, glucose substituted, EC 2.4.1.52
   24 UDP-glucose + Anteisopentadecanoyllipoteichoic acid (n=24), linked, unsubstituted <=> 24 UDP + Anteisopentadecanoyllipoteichoic acid (n=24), linked, glucose substituted  (cytosol)
   Genes: 1590_._347_._peg_._2793 or 1590_._347_._peg_._302 or 1590_._347_._peg_._303 or 1590_._347_._peg_._304

223. anteisopentadecanoyl-lipoteichoic acid synthesis (n=24), unlinked, D-alanine substituted
   24 ATP + 24 D-Alanine + Anteisopentadecanoyllipoteichoic acid (n=24), linked, unsubstituted => 24 PPi + 24 AMP + 47 H+ + Anteisopentadecanoyllipoteichoic acid (n=24), linked, D-alanine substituted  (cytosol)
   Genes: 1590_._347_._peg_._539

224. ATP:protein-L-histidine N(pi)-phosphotransferase, EC 2.7.13.1
   ATP + Protein histidine <=> ADP + H+ + Protein N-pros-phosphohistidine  (cytosol)
   Genes: 1590_._347_._peg_._2854 or 1590_._347_._peg_._671 or 1590_._347_._peg_._748

225. CDP-diacylglycerol synthetase (n-C18:1), EC 2.7.7.41
   CTP + 1,2-dioctadec-11-enoyl-sn-glycerol 3-phosphate <=> PPi + H+ + CDP-1,2-dioctadec-11-enoylglycerol  (cytosol)
   Genes: 1590_._347_._peg_._569

226. rxn06750, EC 2.4.99.8
   CMP-N-acetylneuraminate + GM2 <=> CMP + H+ + GD2  (cytosol)
   Genes: 1590_._347_._peg_._80

227. CDP-diacylglycerol synthetase (n-C16:0), EC 2.7.7.41
   CTP + 1,2-dihexadecanoyl-sn-glycerol 3-phosphate <=> PPi + H+ + CDP-1,2-dihexadecanoylglycerol  (cytosol)
   Genes: 1590_._347_._peg_._569

228. PPTT, EC 2.5.1.-, 2.5.1.33
   Isopentenyldiphosphate + pendp => PPi + H+ + all-trans-Hexaprenyl diphosphate  (cytosol)
   Genes: (1590_._347_._peg_._1903 or 1590_._347_._peg_._1956) or 1590_._347_._peg_._1904

229. trans-hexaprenyltranstransferase, EC 2.5.1.-, 2.5.1.30
   Isopentenyldiphosphate + all-trans-Hexaprenyl diphosphate => PPi + H+ + all-trans-Heptaprenyl diphosphate  (cytosol)
   Genes: (1590_._347_._peg_._1903 or 1590_._347_._peg_._1956) and 1590_._347_._peg_._1904

230. rxn12008, EC 2.5.1.-
   Isopentenyldiphosphate + all-trans-Heptaprenyl diphosphate => PPi + H+ + Farnesylfarnesylgeraniol  (cytosol)

231. 4-methyl-trans-pent-2-enoyl-ACP:NAD+ oxidoreductase (A-specific), EC 1.3.1.0
   NADH + H+ + 4-methyl-trans-pent-2-enoyl-ACP => NAD + 4-methyl-pentanoyl-ACP  (cytosol)
   Genes: 1590_._347_._peg_._12

232. 4-methyl-pentanoyl-ACP:malonyl-[acyl-carrier-protein] C-acyltransferase (decarboxylating), EC 2.3.1.0
   Malonyl-acyl-carrierprotein- + 4-methyl-pentanoyl-ACP => CO2 + ACP + 6-methyl-3-oxo-heptanoyl-ACP  (cytosol)
   Genes: (1590_._347_._peg_._1106 or 1590_._347_._peg_._22) and 1590_._347_._peg_._18

233. 12-methyl-trans-tridec-2-enoyl-ACP:NAD+ oxidoreductase (A-specific), EC 1.3.1.0
   NADH + H+ + 12-methyl-trans-tridec-2-enoyl-ACP => NAD + 12-methyl-tridecanoyl-ACP  (cytosol)
   Genes: 1590_._347_._peg_._12

234. 12-methyl-tridecanoyl-ACP:malonyl-[acyl-carrier-protein] C-acyltransferase (decarboxylating), EC 2.3.1.0
   Malonyl-acyl-carrierprotein- + 12-methyl-tridecanoyl-ACP => CO2 + ACP + 14-methyl-3-oxo-pentadecanoyl-ACP  (cytosol)
   Genes: (1590_._347_._peg_._1106 or 1590_._347_._peg_._22) and 1590_._347_._peg_._18

235. [Protein]-L-serine epimerase, EC 5.1.1.16
   Protein serine <=> [Protein]-D-serine  (cytosol)
   Genes: 1590_._347_._peg_._2678

236. ADP:D-ribose-5-phosphate adenylyltransferase, EC 2.7.7.35
   ADP + ribose-5-phosphate <=> Phosphate + ADPribose  (cytosol)
   Genes: 1590_._347_._peg_._709

237. isopentadecanoyl-lipoteichoic acid synthesis (n=24), linked, unsubstituted, EC 2.7.8.12
   24 CDPglycerol + Diglucosyl-1,2 diisopentadecanoylglycerol <=> 24 CMP + 24 H+ + Isopentadecanoyllipoteichoic acid (n=24), linked, unsubstituted  (cytosol)
   Genes: 1590_._347_._peg_._706

238. isopentadecanoyl-lipoteichoic acid synthesis (n=24), linked, glucose substituted, EC 2.4.1.52
   24 UDP-glucose + Isopentadecanoyllipoteichoic acid (n=24), linked, unsubstituted <=> 24 UDP + Isopentadecanoyllipoteichoic acid (n=24), linked, glucose substituted  (cytosol)
   Genes: 1590_._347_._peg_._2793 or 1590_._347_._peg_._302 or 1590_._347_._peg_._303 or 1590_._347_._peg_._304

239. isopentadecanoyl-lipoteichoic acid synthesis (n=24), unlinked, D-alanine substituted
   24 ATP + 24 D-Alanine + Isopentadecanoyllipoteichoic acid (n=24), linked, unsubstituted => 24 PPi + 24 AMP + 48 H+ + Isopentadecanoyllipoteichoic acid (n=24), linked, D-alanine substituted  (cytosol)
   Genes: 1590_._347_._peg_._539

240. CMP-N-acetylneuraminate:alpha-N-acetylneuraminyl-2,3-beta-D-galactoside alpha-2,8-N-acetylneuraminyltransferase, EC 2.4.99.8
   CMP-N-acetylneuraminate + alpha-N-Acetylneuraminyl-2,3-beta-D-galactosyl-R <=> CMP + H+ + alpha-N-Acetylneuraminyl-2,8-alpha-N-acetylneuraminyl-2,3-beta-D- galactosyl-R  (cytosol)
   Genes: 1590_._347_._peg_._80

241. Lysolecithin 2,3-acylmutase, EC 5.4.1.1
   3-Lysolecithin <=> 2-Lysolecithin  (cytosol)
   Genes: 1590_._347_._peg_._1256

242. ADP:alpha-D-aldose-1-phosphate adenylyltransferase, EC 2.7.7.36
   ADP + beta-L-Aldose 1-phosphate <=> Phosphate + H+ + ADP-aldose  (cytosol)
   Genes: 1590_._347_._peg_._258

243. isopentadecanoyl-phosphatidate cytidylyltransferase, EC 2.7.7.41
   CTP + 1,2-diisopentadecanoyl-sn-glycerol 3-phosphate <=> PPi + H+ + CDP-1,2-diisopentadecanoylglycerol  (cytosol)
   Genes: 1590_._347_._peg_._569

244. Dihydrolipoamide:NAD+ oxidoreductase, EC 1.8.1.4
   NAD + Dihydrolipoamide <=> NADH + H+ + Lipoamide  (cytosol)
   Genes: 1590_._347_._peg_._1807

245. 6-phospho-beta-D-glucosyl-(1->4)-D-glucose 6-phosphoglucohydrolase, EC 3.2.1.86
   H2O + cellobiose 6-phoshate => D-Glucose + D-glucose-6-phosphate  (cytosol)
   Genes: (1590_._347_._peg_._1311 or 1590_._347_._peg_._1405 or 1590_._347_._peg_._1448 or 1590_._347_._peg_._1449 or 1590_._347_._peg_._1654 or 1590_._347_._peg_._2014 or 1590_._347_._peg_._240 or 1590_._347_._peg_._978 or 1590_._347_._peg_._979 or 1590_._347_._peg_._982) or (1590_._347_._peg_._1311 or 1590_._347_._peg_._1405 or 1590_._347_._peg_._1448 or 1590_._347_._peg_._1449 or 1590_._347_._peg_._1654 or 1590_._347_._peg_._2014 or 1590_._347_._peg_._240 or 1590_._347_._peg_._978 or 1590_._347_._peg_._979 or 1590_._347_._peg_._982)

246. 8-methyl-trans-non-2-enoyl-ACP:NAD+ oxidoreductase (A-specific), EC 1.3.1.0
   NADH + H+ + 8-methyl-trans-non-2-enoyl-ACP => NAD + 8-methyl-nonanoyl-ACP  (cytosol)
   Genes: 1590_._347_._peg_._12

247. 8-methyl-nonanoyl-ACP:malonyl-[acyl-carrier-protein] C-acyltransferase (decarboxylating), EC 2.3.1.0
   Malonyl-acyl-carrierprotein- + 8-methyl-nonanoyl-ACP => CO2 + ACP + 10-methyl-3-oxo-undecanoyl-ACP  (cytosol)
   Genes: (1590_._347_._peg_._1106 or 1590_._347_._peg_._22) and 1590_._347_._peg_._18

248. myristoyl-lipoteichoic acid synthesis (n=24), linked, unsubstituted, EC 2.7.8.12
   24 CDPglycerol + Diglucosyl-1,2 dimyristoylglycerol <=> 24 CMP + 24 H+ + Myristoyllipoteichoic acid (n=24), linked, unsubstituted  (cytosol)
   Genes: 1590_._347_._peg_._706

249. myristoyl-lipoteichoic acid synthesis (n=24), unlinked, D-alanine substituted
   24 ATP + 24 D-Alanine + Myristoyllipoteichoic acid (n=24), linked, unsubstituted => 24 PPi + 24 AMP + 50 H+ + Myristoyllipoteichoic acid (n=24), linked, D-alanine substituted  (cytosol)
   Genes: 1590_._347_._peg_._539

250. myristoyl-lipoteichoic acid synthesis (n=24), linked, glucose substituted, EC 2.4.1.52
   24 UDP-glucose + Myristoyllipoteichoic acid (n=24), linked, unsubstituted <=> 24 UDP + Myristoyllipoteichoic acid (n=24), linked, glucose substituted  (cytosol)
   Genes: 1590_._347_._peg_._2793 or 1590_._347_._peg_._302 or 1590_._347_._peg_._303 or 1590_._347_._peg_._304

251. Undecaprenyl-diphospho-N-acetylmuramoyl-(N-acetylglucosamine)-, EC 6.3.1.2
   ATP + NH3 + Undecaprenyl-diphospho-N-acetylmuramoyl--N-acetylglucosamine-L-ala-D-glu-meso-2-6-diaminopimeloyl-D-ala-D-ala => ADP + Phosphate + H+ + Undecaprenyl-diphospho-N-acetylmuramoyl-(N-acetylglucosamine)-L-alanyl-D-glutaminyl-meso-2,6-diaminopimeloyl-D-alanyl-D-alanine  (cytosol)
   Genes: 1590_._347_._peg_._102

252. CDP-glycerol:poly(glycerophosphate) glycerophosphotransferase, EC 2.7.8.12
   45 CDPglycerol + N-Acetyl-beta-D-mannosaminyl-1,4-N-acetyl-D- glucosaminyldiphosphoundecaprenol <=> 45 CMP + 45 H+ + Prenol-45n teichoic acid  (cytosol)
   Genes: 1590_._347_._peg_._706

253. Poly(glycerol-phosphate) alpha-glucosyltransferase, EC 2.4.1.52
   45 UDP-glucose + Prenol-45n teichoic acid <=> 45 UDP + Prenol-45n teichoic acid-glucose substituted  (cytosol)
   Genes: 1590_._347_._peg_._2793 or 1590_._347_._peg_._302 or 1590_._347_._peg_._303 or 1590_._347_._peg_._304

254. D-alanine-poly(phosphoribitol) ligase, EC 6.1.1.13
   45 ATP + 45 D-Alanine + Prenol-45n teichoic acid => 45 PPi + 45 AMP + 90 H+ + Prenol-45n teichoic acid-alanine substituted  (cytosol)
   Genes: 1590_._347_._peg_._539 and 1590_._347_._peg_._541 and 1590_._347_._peg_._542

255. adenylate kinase (Inorganic triphosphate)
   AMP + Triphosphate <=> ADP + PPi  (cytosol)
   Genes: 1590_._347_._peg_._1897

256. rxn04133
   H2O + 5-Hydroxyisourate => CO2 + H+ + Allantoin  (cytosol)

257. palmitoyl-lipoteichoic acid synthesis (n=24), linked, unsubstituted, EC 2.7.8.12
   24 CDPglycerol + Diglucosyl-1,2 dipalmitoylglycerol <=> 24 CMP + 24 H+ + Palmitoyllipoteichoic acid (n=24), linked, unsubstituted  (cytosol)
   Genes: 1590_._347_._peg_._706

258. palmitoyl-lipoteichoic acid synthesis (n=24), linked, glucose substituted, EC 2.4.1.52
   24 UDP-glucose + Palmitoyllipoteichoic acid (n=24), linked, unsubstituted <=> 24 UDP + Palmitoyllipoteichoic acid (n=24), linked, glucose substituted  (cytosol)
   Genes: 1590_._347_._peg_._2793 or 1590_._347_._peg_._302 or 1590_._347_._peg_._303 or 1590_._347_._peg_._304

259. palmitoyl-lipoteichoic acid synthesis (n=24), unlinked, D-alanine substituted
   24 ATP + 24 D-Alanine + Palmitoyllipoteichoic acid (n=24), linked, unsubstituted => 24 PPi + 24 AMP + 48 H+ + Palmitoyllipoteichoic acid (n=24), linked, D-alanine substituted  (cytosol)
   Genes: 1590_._347_._peg_._539

260. Acetamide amidohydrolase, EC 3.5.1.4
   H2O + Acetamide => NH3 + Acetate  (cytosol)
   Genes: 1590_._347_._peg_._2007

261. hydrogen peroxide reductase (thioredoxin), EC 1.11.1.-
   H2O2 + trdrd => 2 H2O + trdox  (cytosol)
   Genes: Thioredoxin or Thioredoxin or Thioredoxin

262. trans-Octodec-2-enoyl-ACP:NAD+ oxidoreductase (A-specific), EC 1.3.1.0
   NADH + H+ + trans-Octodec-2-enoyl-ACP => NAD + Octodecanoyl-ACP  (cytosol)
   Genes: 1590_._347_._peg_._12

263. rxn06759, EC 2.4.99.8
   CMP-N-acetylneuraminate + GM1 <=> CMP + H+ + GD1b  (cytosol)
   Genes: 1590_._347_._peg_._80

264. CDP-diacylglycerol synthetase (n-C14:0), EC 2.7.7.41
   CTP + 1,2-ditetradecanoyl-sn-glycerol 3-phosphate <=> PPi + H+ + CDP-1,2-ditetradecanoylglycerol  (cytosol)
   Genes: 1590_._347_._peg_._569

265. 2-dehydropantoate formaldehyde-lyase (3-methyl-2-oxobutanoate-forming), EC 2.1.2.11, 4.1.2.12
   2-Dehydropantoate <=> Formaldehyde + 3-Methyl-2-oxobutanoate  (cytosol)
   Genes: 1590_._347_._peg_._1504

266. formaldehyde:NAD+ oxidoreductase (mycothiol-formylating), EC 1.2.1.-, 1.2.1.66
   NAD + Formaldehyde + Mycothiol <=> NADH + H+ + S-Formylmycothiol  (cytosol)
   Genes: 1590_._347_._peg_._2177

267. rxn11584, EC 3.1.8.1
   H2O + Aryl dialkyl phosphate <=> H+ + Phenol + Dialkyl phosphate  (cytosol)
   Genes: 1590_._347_._peg_._1160

268. TECA4S
   H2O + 30 UDP-glucose + 30 UDP-N-acetyl-D-galactosamine => 30 UDP + 30 H+ + 30 UMP + tcam  (cytosol)

269. 2-octaprenyl-6-methoxyphenol hydroxylase
   O2 + 2-Octaprenyl-6-methoxyphenol => H2O + 2-Octaprenyl-6-methoxy-1,4-benzoquinone  (cytosol)

270. Adenosine 3',5'-bisphosphate 3'-phosphohydrolase, EC 3.1.3.7
   H2O + Adenosine 3-5-bisphosphate => Phosphate + AMP  (cytosol)

271. 2-octaprenylphenol hydroxylase
   O2 + 2 2-Octaprenylphenol => 2 2-Octaprenyl-6-hydroxyphenol  (cytosol)

272. Lysophospholipase L2 (2-acylglycerophosphoethanolamine, n-C18:0), EC 3.1.1.5
   H+ + Glycerophosphoethanolamine + ocdca => H2O + 2-Acyl-sn-glycero-3-phosphoethanolamine (n-C18:0)  (cytosol)

273. Phospholipase A1 (phosphatidylethanolamine, n-C18:0) (periplasm), EC 3.1.1.32
   H+ + ocdca + 2-Acyl-sn-glycero-3-phosphoethanolamine (n-C18:0) => H2O + phosphatidylethanolamine dioctadecanoyl  (cytosol)

274. Lysophospholipase L2 (2-acylglycerophosphoglycerol, n-C18:0), EC 3.1.1.5
   H+ + ocdca + Glycerophosphoglycerol => H2O + 2-Acyl-sn-glycero-3-phosphoglycerol octadecanoyl  (cytosol)

275. Phospholipase A1 (phosphatidylglycerol, n-C18:0) (periplasm), EC 3.1.1.32
   H+ + ocdca + 2-Acyl-sn-glycero-3-phosphoglycerol octadecanoyl => H2O + Phosphatidylglycerol dioctadecanoyl  (cytosol)

276. stearoyl-cardiolipin synthase
   2 Phosphatidylglycerol dioctadecanoyl => Glycerol + Stearoylcardiolipin (B. subtilis)  (cytosol)

277. Methyltransferase, EC 2.1.1.-
   S-Adenosyl-L-methionine + Tetrahydropteroyltri-L-glutamate => S-Adenosyl-homocysteine + H+ + 5-Methyltetrahydropteroyltri-L-glutamate  (cytosol)
   Genes: 1590_._347_._peg_._260 or 1590_._347_._peg_._442

278. S-Adenosyl-L-methionine:unsaturated-phospholipid methyltransferase (methenylating), EC 2.1.1.16
   S-Adenosyl-L-methionine + Phospholipid olefinic fatty acid <=> S-Adenosyl-homocysteine + H+ + Phospholipid methylene fatty acid  (cytosol)
   Genes: 1590_._347_._peg_._1056

279. S-adenosylmethione:2-demthylmenaquinone methyltransferase (menaquinone 7)
   S-Adenosyl-homocysteine + H+ + Menaquinone 7 => S-Adenosyl-L-methionine + 2dmmq7  (cytosol)

280. 1,4-dihydroxy-2-naphthoate octaprenyltransferase
   NADH + CO2 + PPi + H+ + 2dmmq7 => NAD + 1-4-Dihydroxy-2-naphthoate + all-trans-Heptaprenyl diphosphate  (cytosol)

281. ADP:alpha-D-aldose-1-phosphate adenylyltransferase, EC 2.7.7.36
   ADP + Glucose-1-phosphate <=> Phosphate + ADPglucose  (cytosol)
   Genes: 1590_._347_._peg_._258

282. glycogen synthase (ADPGlc), EC 2.4.1.21
   ADPglucose + glycogen(n-1) <=> ADP + Glycogen  (cytosol)
   Genes: 1590_._347_._peg_._892

283. 1,4-alpha-glucan-branching enzyme
   Phosphate + Glycogen <=> Glucose-1-phosphate + glycogen(n-1)  (cytosol)
   Genes: 1590_._347_._peg_._891

284. biotin-carboxyl-carrier-protein:carbon-dioxide ligase (ADP-forming), EC 6.3.4.14
   ATP + H2CO3 + Holo-[carboxylase] <=> ADP + Phosphate + H+ + Carboxybiotin-carboxyl-carrier protein  (cytosol)
   Genes: (1590_._347_._peg_._1108 or 1590_._347_._peg_._15) and 1590_._347_._peg_._641

285. Acetyl-CoA:carbon-dioxide ligase (ADP-forming), EC 6.4.1.2
   Acetyl-CoA + Carboxybiotin-carboxyl-carrier protein => Malonyl-CoA + Holo-[carboxylase]  (cytosol)
   Genes: (1590_._347_._peg_._1109 or 1590_._347_._peg_._14) and 1590_._347_._peg_._13